Lactobacillus salivarius strain An63 (Tjmoutinho/Lactobacillus): Methane metabolism
Organism: Ligilactobacillus salivarius
3 reactions and 5 genes.
The model file names no subsystems; reactions are grouped by the subsystem or pathway that their identifiers have in BiGG, VMH, KEGG or MetaCyc, so a group may be only a fragment of its pathway.

reaction | equation | compartment | EC | gene rule | PMID
ATP:D-fructose-6-phosphate 1-phosphotransferase | ATP + D-fructose-6-phosphate <=> ADP + H+ + D-fructose-1,6-bisphosphate | cytosol | 2.7.1.11 | 1624__SBML_DOTLSBML_DOT__peg_._41 or (1624__SBML_DOTLSBML_DOT__peg_._1406 or 1624__SBML_DOTLSBML_DOT__peg_._1660) | -
D-Fructose-1,6-bisphosphate 1-phosphohydrolase | H2O + D-fructose-1,6-bisphosphate => Phosphate + D-fructose-6-phosphate | cytosol | 3.1.3.11 | 1624__SBML_DOTLSBML_DOT__peg_._247 | -
D-fructose-1,6-bisphosphate D-glyceraldehyde-3-phosphate-lyase (glycerone-phosphate-forming) | D-fructose-1,6-bisphosphate <=> Glycerone-phosphate + Glyceraldehyde3-phosphate | cytosol | 4.1.2.13 | 1624__SBML_DOTLSBML_DOT__peg_._880 | -